One subsystem of 479437.5 (emmamglass/PATHGENN), a genome-scale metabolic model of Eggerthella lenta DSM 2243: 6 reactions and 14 genes.
The model file names no subsystems; reactions are grouped by the subsystem or pathway that their identifiers have in BiGG, VMH, KEGG or MetaCyc, so a group may be only a fragment of its pathway.
The model names genes by KEGG entries, such as tsm:ASU32_13775. These are probably homologs, not this organism's own genes.

reaction | equation | compartment | EC | gene rule | PMID
Hydrogen selenide:NADP+ oxidoreductase | 3 NADPH + Selenite + 4 H+ <-> 3 NADP + Selenide + 3 H2O | cytosol | 1.8.1.-, 1.8.1.9 | tsm:ASU32_13775 or ele:Elen_1892 or alm:AO498_15540 or cpau:EHF44_24830 | -
Selenide,Water Dikinase | H2O + ATP + Selenide <-> Selenophosphate + Phosphate + AMP + H+ | cytosol | 2.7.9.3 | ele:Elen_1684 | -
Selenocysteine synthase | L-Seryl-tRNA(Sec) + Selenophosphate <-> L-Selenocysteinyl-tRNA(Sec) + Phosphate + 2 H+ | cytosol | 2.9.1.1 | ele:Elen_1692 | -
methaneselenol:NADP+ oxidoreductase | Methylselenic acid + 2 NADPH + 3 H+ <-> Methaneselenol + 2 H2O + 2 NADP | cytosol | 1.8.1.9 | tsm:ASU32_13775 or ele:Elen_1892 or alm:AO498_15540 or cpau:EHF44_24830 | -
5-methyltetrahydropteroyltri-L-glutamate:L-selenohomocysteine Se-methyltransferase | 5-Methyltetrahydropteroyltri-L-glutamate + Selenohomocysteine <-> Tetrahydropteroyltri-L-glutamate + Selenomethionine | cytosol | 2.1.1.13, 2.1.1.14 | daa:AKL17_2636 or ele:Elen_2573 | -
ATP:selenate adenylyltransferase | Selenate + ATP <-> PPi + Adenylylselenate | cytosol | 2.7.7.4 | taz:TREAZ_1731 or svi:Svir_12800 or pmob:HG718_01310 or ocm:CBP12_04055 or gdj:Gdia_3126 or rpc:RPC_4017 | -

Subsystem: Selenocompound metabolism